Organism: Saccharomyces cerevisiae S288C
Source: YMDB

Proteins:
Probable 1-acyl-sn-glycerol-3-phosphate acyltransferase (SLC1, YDL052C, P33333); Glycerol-3-phosphate O-acyltransferase 1 (GPT1, YBL011W, P32784); Glycerol-3-phosphate O-acyltransferase 2 (GPT2, YKR067W, P36148); Lysophospholipid acyltransferase (ALE1, YOR175C, Q08548); CDP-diacylglycerol--glycerol-3-phosphate 3-phosphatidyltransferase (PGS1, YCL004W, P25578); Phosphatidate cytidylyltransferase (CDS1, YBR029C, P38221); Cardiolipin synthase (CRD1, YDL142C, Q07560); Lipase 5 (TGL5, YOR081C, Q12043); Lipase 4 (TGL4, YKR089C, P36165); Phosphatidylglycerophosphatase GEP4, mitochondrial (GEP4, YHR100C, P38812); Taz1p (N1NWI7); Cld1p (N1P9W4); Mitochondrial distribution and morphology protein 35 (MDM35, YKL053C-A, O60200); Mitochondrial distribution and morphology protein 10 (MDM10, YAL010C, P18409); Maintenance of mitochondrial morphology protein 1 (MMM1, YLL006W, P41800); Mitochondrial distribution and morphology protein 34 (MDM34, YGL219C, P53083); Phosphatidate cytidylyltransferase, mitochondrial (TAM41, YGR046W, P53230); Protein UPS1, mitochondrial (UPS1, YLR193C, Q05776); Lysophosphatidic acid:oleoyl-CoA acyltransferase 1 (LOA1, YPR139C, Q06508); Mitochondrial distribution and morphology protein 12 (MDM12, YOL009C, Q92328)

Metabolites:
Coenzyme A; Glycerol 3-phosphate; Pyrophosphate; LPA(16:0/0:0); Cytidine triphosphate; Palmityl-CoA; Dihydroxyacetone phosphate; Cytidine monophosphate; NADPH; NADP; hexadec-2-enoyl-CoA; palmitoyl-CoA; hydron; water; phosphate; PA(16:0/16:1(9Z)); CL(14:0/18:0/18:1(9Z)/20:0); 1-MLCL(0:0/16:0/16:0/16:0); 2-MLCL(16:0/16:0/16:0/0:0); CDP-DG(14:0/18:0); CDP-DG(18:1(9Z)/20:0); PA(14:0/18:0); PGP(14:0/18:0); PG(14:0/18:0); Glycerone phosphate

Reactions of these enzymes among the pathway's metabolites:
1. PA(14:0/18:0) + Hydrogen Ion + Cytidine triphosphate => Pyrophosphate + CDP-DG(14:0/18:0); enzyme: Phosphatidate cytidylyltransferase (CDS1), Phosphatidate cytidylyltransferase, mitochondrial (TAM41)
2. CDP-DG(14:0/18:0) + Glycerol 3-phosphate => PGP(14:0/18:0) + Hydrogen Ion + Cytidine monophosphate; enzyme: CDP-diacylglycerol--glycerol-3-phosphate 3-phosphatidyltransferase (PGS1)
3. PGP(14:0/18:0) + Water => Phosphate + PG(14:0/18:0); enzyme: Phosphatidylglycerophosphatase GEP4, mitochondrial (GEP4)
4. PG(14:0/18:0) + CDP-DG(18:1(9Z)/20:0) => Cytidine monophosphate + Hydrogen Ion + CL(14:0/18:0/18:1(9Z)/20:0); enzyme: Cardiolipin synthase (CRD1)
5. CL(14:0/18:0/18:1(9Z)/20:0) => 1-MLCL(0:0/16:0/16:0/16:0); enzyme: Cld1p (N1P9W4)
6. 2-MLCL(16:0/16:0/16:0/0:0) => CL(14:0/18:0/18:1(9Z)/20:0); enzyme: Taz1p (N1NWI7)

Pathway: Cardiolipin Biosynthesis CL(14:0/18:0/18:1(9Z)/20:0) (PW009250)